One subsystem of Model Exported from COBRA Toolbox (hongzhonglu/yeast_GEM_multi_omics_analysis), a genome-scale metabolic model of Saccharomyces cerevisiae S288C: 5 reactions and 1 gene.

1. 4-nitrophenyl phosphate phosphohydrolase
   H2O + 4-nitrophenyl phosphate <-> H+ + phosphate + 4-nitrophenol  (cytoplasm)
   Genes: PHO13 [YDL236W]
   Note: added after new annotation (PR #142)

2. beta-glucosidase (methyl-alpha-D-glucoside)
   H2O + methyl alpha-D-glucopyranoside <-> D-glucose + methanol  (cytoplasm)

3. arabinose reductase (D-arabinose)
   D-arabinose + H+ + NADPH -> NADP(+) + D-arabinitol  (cytoplasm)
   Note: added after the Biolog update (PR #149); D-arabinose_C Source

4. Carboxylic ester hydrolases
   acetate + H+ + Hydroquinone -> H2O + 4-hydroxyphenyl acetate  (cytoplasm)
   Note: metabolites observed in metabolomics data (PR #156)

5. 3-oxopropanoate carboxy-lyase
   H+ + 3-oxopropanoate -> acetaldehyde + carbon dioxide  (cytoplasm)
   Note: metabolites observed in metabolomics data (PR #156)

Subsystem: Alternate carbon metabolism